One subsystem of iCN718 strain model 1401639.4, a genome-scale metabolic model of Acinetobacter baumannii strain 1401639.4: 8 reactions.

Boundary reactions, cytosol, leaves the system: L-Methionine; protein; RNA c; Cav c; Phospholipid c; Lipids c; Lps c; Biomass: total.

Subsystem: Intracellular demand